CoA synthesis in Helicobacter pylori GAM42Ai
Subsystem of AGORA2 Helicobacter pylori GAM42Ai, a genome-scale metabolic model of Helicobacter pylori GAM42Ai, version 2.01. It holds 11 reactions and 10 genes.
Reactions are grouped by the subsystem they have in other AGORA2 strains.

1. acyl-carrier protein synthase (ACPS1), EC 2.7.8.7
   apoprotein + Coenzyme A -> acyl carrier protein + proton + adenosine 3,5-bismonophosphate(4-)  (cytoplasm)
   Genes: HMPREF1424_RS04940
   MetaNetX MNXR81542

2. 3-methyl-2-oxobutanoate hydroxymethyltransferase (MOHMT), EC 2.1.2.11
   3-methyl-2-oxobutanoate + Water + 5,10-Methylenetetrahydrofolate -> 2-Dehydropantoate + 5,6,7,8-Tetrahydrofolate  (cytoplasm)
   Genes: 1159052.3.124.peg
   MetaNetX MNXR3626

3. 2 dehydropantoate 2 reductase (DPRr), EC 1.1.1.169
   2-Dehydropantoate + proton + Nicotinamide adenine dinucleotide phosphate - reduced <-> Nicotinamide adenine dinucleotide phosphate + (R)-Pantoate  (cytoplasm)
   Genes: WP_001961505.1 or HMPREF1424_RS08160
   MetaNetX MNXR1788

4. pantothenate synthase (PANTS), EC 6.3.2.1
   beta-alanine + ATP + (R)-Pantoate -> AMP + proton + (R)-Pantothenate + Diphosphate  (cytoplasm)
   Genes: 1159052.3.781.peg
   MetaNetX MNXR4088

5. Pantothenate Kinase (PNTK), EC 2.7.1.33
   ATP + (R)-Pantothenate -> D-4-Phosphopantothenate + ADP + proton  (cytoplasm)
   Genes: 1159052.3.955_9.peg
   Rhea 16376; KEGG R03018; MetaNetX MNXR103050

6. Phosphopantothenate-Cysteine Ligase (PPNCL3), EC 6.3.2.-, 6.3.2.5
   D-4-Phosphopantothenate + ATP + L-cysteine -> N-((R)-4-Phosphopantothenoyl)-L-cysteine + AMP + proton + Diphosphate  (cytoplasm)
   Genes: HMPREF1424_RS04775
   Rhea 25159; KEGG R04230; MetaNetX MNXR103120

7. Phosphopantothenoylcysteine Decarboxylase (PPCDC), EC 4.1.1.36
   N-((R)-4-Phosphopantothenoyl)-L-cysteine + proton -> Carbon dioxide + Pantetheine 4-phosphate  (cytoplasm)
   Genes: 1159052.3.973.peg
   Rhea 16796; KEGG R03269; MetaNetX MNXR103098

8. Phosphopantetheine Adenylyltransferase (Ec 2.7.7.3) (PTPAT)
   ATP + proton + Pantetheine 4-phosphate -> Dephospho-CoA + Diphosphate  (cytoplasm)
   Genes: 1159052.3.643_15.peg
   MetaNetX MNXR4514

9. Dephospho Coenzyme A Kinase (DPCOAK), EC 2.7.1.24
   ATP + Dephospho-CoA -> ADP + Coenzyme A + proton  (cytoplasm)
   Genes: 1159052.3.982_12.peg
   Rhea 18248; KEGG R00130; MetaNetX MNXR97762

10. ATP:Pantothenate 4-Phosphotransferase (r0578), EC 2.7.1.33
   ATP + pantetheine <-> ADP + proton + Pantetheine 4-phosphate  (cytoplasm)
   Genes: 1159052.3.955_9.peg
   MetaNetX MNXR5843

11. (R)-4-Phosphopantothenate:L-Cysteine Ligase Ec:6.3.2.5 (r0671)
   D-4-Phosphopantothenate + CTP + L-cysteine -> N-((R)-4-Phosphopantothenoyl)-L-cysteine + CMP + proton + Diphosphate  (cytoplasm)
   Genes: 1159052.3.973.peg
   MetaNetX MNXR4400